Pathway: Microbial metabolism in diverse environments - Brucella canis ATCC 23365 (part 1 of 2)
KEGG pathway bcs01120
Organism: Brucella canis ATCC 23365 (Prokaryotes > Bacteria > Alphaproteobacteria > Brucella)
Derived from the reference map by orthology, which does not show that the pathway is active here.
Class: Pathway map

Pentose phosphate pathway (Pentose phosphate cycle) (module M00004, complete in this genome)
1. beta-D-Glucose 6-phosphate <=> D-Glucono-1,5-lactone 6-phosphate. beta-D-Glucose 6-phosphate + NADP+ <=> D-Glucono-1,5-lactone 6-phosphate + NADPH + H+ (R02736, EC 1.1.1.363, 1.1.1.49). Catalysed by glucose-6-phosphate 1-dehydrogenase: zwf (BCAN_B0790). Alternatively: beta-D-Glucose 6-phosphate + NAD+ <=> D-Glucono-1,5-lactone 6-phosphate + NADH + H+ (R10907, EC 1.1.1.363). Catalysed by glucose-6-phosphate 1-dehydrogenase: zwf.
2. D-Glucono-1,5-lactone 6-phosphate <=> 6-Phospho-D-gluconate. D-Glucono-1,5-lactone 6-phosphate + H2O <=> 6-Phospho-D-gluconate (R02035, EC 3.1.1.31). Catalysed by 6-phosphogluconolactonase: pgl (BCAN_B0791).
3. 6-Phospho-D-gluconate <=> D-Ribulose 5-phosphate. 6-Phospho-D-gluconate + NADP+ <=> D-Ribulose 5-phosphate + CO2 + NADPH + H+ (R01528, EC 1.1.1.44). Catalysed by 6-phosphogluconate dehydrogenase: gnd (BCAN_B0115). Alternatively: 6-Phospho-D-gluconate + NAD+ <=> D-Ribulose 5-phosphate + CO2 + NADH + H+ (R10221, EC 1.1.1.343). Catalysed by 6-phosphogluconate dehydrogenase: gnd.
4. D-Ribulose 5-phosphate <=> D-Xylulose 5-phosphate (R01529, EC 5.1.3.1). Catalysed by ribulose-phosphate 3-epimerase: rpe (BCAN_A0863).
5. From the product of step 3: D-Ribulose 5-phosphate <=> D-Ribose 5-phosphate. D-Ribose 5-phosphate <=> D-Ribulose 5-phosphate (R01056, EC 5.3.1.6). Catalysed by ribose 5-phosphate isomerase A: rpiA (BCAN_A1025).
6. D-Ribose 5-phosphate + D-Xylulose 5-phosphate <=> Sedoheptulose 7-phosphate + D-Glyceraldehyde 3-phosphate. Sedoheptulose 7-phosphate + D-Glyceraldehyde 3-phosphate <=> D-Ribose 5-phosphate + D-Xylulose 5-phosphate (R01641, EC 2.2.1.1). Catalysed by transketolase: tkt (BCAN_A1765).
7. Sedoheptulose 7-phosphate + D-Glyceraldehyde 3-phosphate <=> D-Erythrose 4-phosphate + D-Fructose 6-phosphate (R08575, EC 2.2.1.2). Catalysed by transaldolase: talC (BCAN_A1843).
8. D-Erythrose 4-phosphate + D-Xylulose 5-phosphate <=> D-Fructose 6-phosphate + D-Glyceraldehyde 3-phosphate. D-Fructose 6-phosphate + D-Glyceraldehyde 3-phosphate <=> D-Erythrose 4-phosphate + D-Xylulose 5-phosphate (R01067, EC 2.2.1.1). Catalysed by transketolase: tkt.
9. D-Fructose 6-phosphate <=> alpha-D-Glucose 6-phosphate. alpha-D-Glucose 6-phosphate <=> D-Fructose 6-phosphate (R13199, EC 5.3.1.9). Catalysed by glucose-6-phosphate isomerase: pgi (BCAN_A0290).
10. alpha-D-Glucose 6-phosphate <=> beta-D-Glucose 6-phosphate (R02739, EC 5.3.1.9). Catalysed by glucose-6-phosphate isomerase: pgi.

Denitrification, nitrate => nitrogen (module M00529, complete in this genome)
1. Nitrate <=> Nitrite. Nitrite + Acceptor + H2O <=> Nitrate + Reduced acceptor (R00798, EC 1.7.99.-). Catalysed by nitrate reductase / nitrite oxidoreductase, alpha subunit: BCAN_B0301; nitrate reductase / nitrite oxidoreductase, beta subunit: narH (BCAN_B0300); nitrate reductase gamma subunit: narI (BCAN_B0298).
2. Nitrite <=> Nitric oxide. Nitric oxide + H2O + Ferricytochrome c <=> Nitrite + Ferrocytochrome c + H+ (R00783, EC 1.7.2.1). Catalysed by nitrite reductase (NO-forming): nirK (BCAN_B0261). Alternatively: Nitric oxide + H2O + Oxidized azurin <=> Nitrite + Reduced azurin + H+ (R00785, EC 1.7.2.1). Catalysed by nitrite reductase (NO-forming): nirK.
3. Nitric oxide <=> Nitrous oxide. 2 Nitric oxide + 2 Ferrocytochrome c + 2 H+ <=> Nitrous oxide + 2 Ferricytochrome c + H2O (R00294, EC 1.7.2.5). Catalysed by nitric oxide reductase subunit C: norC (BCAN_B0249); nitric oxide reductase subunit B: norB (BCAN_B0250).
4. Nitrous oxide <=> Nitrogen. Nitrogen + 2 Ferricytochrome c + H2O <=> Nitrous oxide + 2 Ferrocytochrome c + 2 H+ (R02804, EC 1.7.2.4). Catalysed by nitrous-oxide reductase: nosZ (BCAN_B0277).

Entner-Doudoroff pathway, glucose-6P => glyceraldehyde-3P + pyruvate (module M00008, complete in this genome)
1. beta-D-Glucose 6-phosphate <=> D-Glucono-1,5-lactone 6-phosphate. Reaction R02736 (zwf), as in step 1 of module M00004.
2. D-Glucono-1,5-lactone 6-phosphate <=> 6-Phospho-D-gluconate. Reaction R02035 (pgl), as in step 2 of module M00004.
3. 6-Phospho-D-gluconate <=> 2-Dehydro-3-deoxy-6-phospho-D-gluconate. 6-Phospho-D-gluconate <=> 2-Dehydro-3-deoxy-6-phospho-D-gluconate + H2O (R02036, EC 4.2.1.12). Catalysed by phosphogluconate dehydratase: edd (BCAN_B0792).
4. 2-Dehydro-3-deoxy-6-phospho-D-gluconate <=> D-Glyceraldehyde 3-phosphate + Pyruvate (R05605, EC 4.1.2.14). Catalysed by 2-dehydro-3-deoxyphosphogluconate aldolase / (4S)-4-hydroxy-2-oxoglutarate aldolase: eda (BCAN_B0087).

Assimilatory sulfate reduction, sulfate => H2S (module M00176, complete in this genome)
1. Sulfate <=> Adenylyl sulfate. ATP + Sulfate <=> Diphosphate + Adenylyl sulfate (R00529, EC 2.7.7.4). Catalysed by bifunctional enzyme CysN/CysC: cysN (BCAN_A0198); sulfate adenylyltransferase subunit 2: cysD (BCAN_A0197).
2. Adenylyl sulfate <=> 3'-Phosphoadenylyl sulfate. ATP + Adenylyl sulfate <=> ADP + 3'-Phosphoadenylyl sulfate (R00509, EC 2.7.1.25). Catalysed by bifunctional enzyme CysN/CysC: cysN.
3. 3'-Phosphoadenylyl sulfate <=> Sulfite. Thioredoxin + 3'-Phosphoadenylyl sulfate <=> Thioredoxin disulfide + Sulfite + Adenosine 3',5'-bisphosphate (R02021, EC 1.8.4.8). Catalysed by phosphoadenosine phosphosulfate reductase: cysH (BCAN_A0187).
4. Sulfite <=> Hydrogen sulfide. Hydrogen sulfide + 3 NADP+ + 3 H2O <=> Sulfite + 3 NADPH + 3 H+ (R00858, EC 1.8.1.2). Catalysed by sulfite reductase (NADPH) flavoprotein alpha-component: BCAN_B0235; sulfite reductase (NADPH) hemoprotein beta-component: BCAN_A0186.

CAM (Crassulacean acid metabolism), light (module M00169, complete in this genome)
1. (S)-Malate <=> Pyruvate + CO2. (S)-Malate + NADP+ <=> Pyruvate + CO2 + NADPH + H+ (R00216, EC 1.1.1.40). Catalysed by malate dehydrogenase (oxaloacetate-decarboxylating)(NADP+): BCAN_A1032.
2. Pyruvate <=> Phosphoenolpyruvate. ATP + Pyruvate + Orthophosphate <=> AMP + Phosphoenolpyruvate + Diphosphate (R00206, EC 2.7.9.1). Catalysed by pyruvate, orthophosphate dikinase: ppdK (BCAN_A0509).

Reductive pentose phosphate cycle (Calvin cycle) (module M00165, partly present)
1. CO2 + D-Ribulose 1,5-bisphosphate <=> 3-Phospho-D-glycerate. Reaction R00024. No gene is listed for this step.
2. 3-Phospho-D-glycerate <=> 3-Phospho-D-glyceroyl phosphate. ATP + 3-Phospho-D-glycerate <=> ADP + 3-Phospho-D-glyceroyl phosphate (R01512, EC 2.7.2.3). Catalysed by phosphoglycerate kinase: pgk (BCAN_A1767).
3. 3-Phospho-D-glyceroyl phosphate <=> D-Glyceraldehyde 3-phosphate. D-Glyceraldehyde 3-phosphate + Orthophosphate + NAD+ <=> 3-Phospho-D-glyceroyl phosphate + NADH + H+ (R01061, EC 1.2.1.12). Catalysed by glyceraldehyde 3-phosphate dehydrogenase (phosphorylating): gap (BCAN_A1766).
4. D-Glyceraldehyde 3-phosphate <=> Glycerone phosphate (R01015, EC 5.3.1.1). Catalysed by triosephosphate isomerase (TIM): tpiA (BCAN_A1157).
5. D-Glyceraldehyde 3-phosphate + Glycerone phosphate <=> D-Fructose 1,6-bisphosphate. D-Fructose 1,6-bisphosphate <=> Glycerone phosphate + D-Glyceraldehyde 3-phosphate (R01068, EC 4.1.2.13). Catalysed by fructose-bisphosphate aldolase, class II: fba (BCAN_B0889).
6. D-Fructose 1,6-bisphosphate <=> D-Fructose 6-phosphate. D-Fructose 1,6-bisphosphate + H2O <=> D-Fructose 6-phosphate + Orthophosphate (R00762, EC 3.1.3.11). Catalysed by fructose-1,6-bisphosphatase I: cbbF (BCAN_B0890); fructose-1,6-bisphosphatase II / sedoheptulose-1,7-bisphosphatase: glpX (BCAN_A1294).
7. D-Fructose 6-phosphate + D-Glyceraldehyde 3-phosphate <=> D-Erythrose 4-phosphate + D-Xylulose 5-phosphate. Reaction R01067 (tkt), as in step 8 of module M00004.
8. D-Erythrose 4-phosphate + Glycerone phosphate <=> Sedoheptulose 1,7-bisphosphate. Sedoheptulose 1,7-bisphosphate <=> Glycerone phosphate + D-Erythrose 4-phosphate (R01829, EC 4.1.2.13). Catalysed by fructose-bisphosphate aldolase, class II: fba.
9. From the product of step 7: D-Erythrose 4-phosphate + D-Fructose 6-phosphate <=> Sedoheptulose 7-phosphate + D-Glyceraldehyde 3-phosphate. Reaction R08575 (talC), as in step 7 of module M00004.
10. From the product of step 8: Sedoheptulose 1,7-bisphosphate <=> Sedoheptulose 7-phosphate. Sedoheptulose 1,7-bisphosphate + H2O <=> Sedoheptulose 7-phosphate + Orthophosphate (R01845, EC 3.1.3.11, 3.1.3.37). Catalysed by fructose-1,6-bisphosphatase II / sedoheptulose-1,7-bisphosphatase: glpX.
11. Sedoheptulose 7-phosphate + D-Glyceraldehyde 3-phosphate <=> D-Ribose 5-phosphate + D-Xylulose 5-phosphate. Reaction R01641 (tkt), as in step 6 of module M00004.
12. D-Ribose 5-phosphate <=> D-Ribulose 5-phosphate. Reaction R01056 (rpiA), as in step 5 of module M00004.
13. From the product of step 11: D-Xylulose 5-phosphate <=> D-Ribulose 5-phosphate. Reaction R01529 (rpe), as in step 4 of module M00004.
14. D-Ribulose 5-phosphate <=> D-Ribulose 1,5-bisphosphate. Reaction R01523. No gene is listed for this step.

Reductive citrate cycle (Arnon-Buchanan cycle) (module M00173, partly present)
1. Acetyl-CoA <=> Pyruvate. Reaction R01196 or R10866. No gene is listed for this step.
2. Pyruvate <=> Phosphoenolpyruvate. Reaction R00206 (ppdK), as in step 2 of module M00169.
3. Phosphoenolpyruvate <=> Oxaloacetate. Reaction R00345. No gene is listed for this step.
  Alternative to steps 2-3: Pyruvate <=> Oxaloacetate. ATP + Pyruvate + HCO3- <=> ADP + Orthophosphate + Oxaloacetate (R00344, EC 6.4.1.1). Catalysed by pyruvate carboxylase: BCAN_A1819.
4. Oxaloacetate <=> (S)-Malate. (S)-Malate + NAD+ <=> Oxaloacetate + NADH + H+ (R00342, EC 1.1.1.37). Catalysed by malate dehydrogenase: mdh (BCAN_A1971).
5. (S)-Malate <=> Fumarate. (S)-Malate <=> Fumarate + H2O (R01082, EC 4.2.1.2). Catalysed by fumarate hydratase, class I: BCAN_A0973; fumarate hydratase, class II: fumC (BCAN_B0192).
6. Fumarate <=> Succinate. Quinone + Succinate <=> Hydroquinone + Fumarate (R02164, EC 1.3.5.1). Catalysed by succinate dehydrogenase flavoprotein subunit: sdhA (BCAN_A1945); succinate dehydrogenase iron-sulfur subunit: BCAN_A1944; succinate dehydrogenase cytochrome b subunit: sdhC (BCAN_A1947); succinate dehydrogenase membrane anchor subunit: sdhD (BCAN_A1946).
7. Succinate <=> Succinyl-CoA. ATP + Succinate + CoA <=> ADP + Orthophosphate + Succinyl-CoA (R00405, EC 6.2.1.5). Catalysed by succinyl-CoA synthetase alpha subunit: BCAN_A1969; succinyl-CoA synthetase beta subunit: BCAN_A1970.
8. Succinyl-CoA <=> 2-Oxoglutarate. Reaction R01197. No gene is listed for this step.
9. 2-Oxoglutarate <=> Isocitrate. Isocitrate + NADP+ <=> 2-Oxoglutarate + CO2 + NADPH + H+ (R00267, EC 1.1.1.42). Catalysed by isocitrate dehydrogenase: BCAN_A1221.
10. Isocitrate <=> cis-Aconitate. Isocitrate <=> cis-Aconitate + H2O (R01900, EC 4.2.1.3). Catalysed by aconitate hydratase A / 2-methylisocitrate dehydratase: acnA (BCAN_A0095).
11. cis-Aconitate <=> Citrate. Citrate <=> cis-Aconitate + H2O (R01325, EC 4.2.1.3). Catalysed by aconitate hydratase A / 2-methylisocitrate dehydratase: acnA.
12. Citrate <=> (3S)-Citryl-CoA. Reaction R01322. No gene is listed for this step.
13. (3S)-Citryl-CoA <=> Oxaloacetate + Acetyl-CoA. Reaction R00354. No gene is listed for this step.

Galacturonate degradation, bacteria, galacturonate => pyruvate + glyceraldehyde-3P (module M00631, partly present)
1. D-Galacturonate <=> D-Tagaturonate (R01983, EC 5.3.1.12). Catalysed by glucuronate isomerase: uxaC (BCAN_B0827).
2. D-Tagaturonate <=> D-Altronate. Reaction R02555. No gene is listed for this step.
3. D-Altronate <=> 2-Dehydro-3-deoxy-D-gluconate. Reaction R01540. No gene is listed for this step.
4. 2-Dehydro-3-deoxy-D-gluconate <=> 2-Dehydro-3-deoxy-6-phospho-D-gluconate. ATP + 2-Dehydro-3-deoxy-D-gluconate <=> ADP + 2-Dehydro-3-deoxy-6-phospho-D-gluconate (R01541, EC 2.7.1.45). Catalysed by 2-dehydro-3-deoxygluconokinase: kdgK (BCAN_A0871).
5. 2-Dehydro-3-deoxy-6-phospho-D-gluconate <=> Pyruvate + D-Glyceraldehyde 3-phosphate. Reaction R05605 (eda), as in step 4 of module M00008.

Further reactions
  Acetyl-CoA <=> Malonyl-CoA. ATP + Acetyl-CoA + HCO3- <=> ADP + Orthophosphate + Malonyl-CoA (R00742, EC 6.4.1.2). Catalysed by acetyl-CoA carboxylase, biotin carboxylase subunit: accC (BCAN_A0919); acetyl-CoA carboxylase carboxyl transferase subunit alpha: accA (BCAN_A2078); acetyl-CoA carboxylase carboxyl transferase subunit beta: BCAN_A2151; acetyl-CoA carboxylase biotin carboxyl carrier protein: accB (BCAN_A0920).
  3-Hydroxypropionyl-CoA <=> Propenoyl-CoA. 3-Hydroxypropionyl-CoA <=> Propenoyl-CoA + H2O (R03045, EC 4.2.1.17). Catalysed by enoyl-CoA hydratase: BCAN_A2226, BCAN_B0223, BCAN_B1110; 3-hydroxyacyl-CoA dehydrogenase / enoyl-CoA hydratase / 3-hydroxybutyryl-CoA epimerase: fadJ (BCAN_B0807).
  Propanoyl-CoA <=> (S)-Methylmalonyl-CoA. ATP + Propanoyl-CoA + HCO3- <=> ADP + Orthophosphate + (S)-Methylmalonyl-CoA (R01859, EC 6.4.1.3). Catalysed by propionyl-CoA carboxylase alpha subunit: BCAN_A1211.
  (S)-Methylmalonyl-CoA <=> (R)-Methylmalonyl-CoA. (R)-Methylmalonyl-CoA <=> (S)-Methylmalonyl-CoA (R02765, EC 5.1.99.1). Catalysed by methylmalonyl-CoA/ethylmalonyl-CoA epimerase: BCAN_A0833.
  (R)-Methylmalonyl-CoA <=> Succinyl-CoA (R00833, EC 5.4.99.2). Catalysed by methylmalonyl-CoA mutase: BCAN_A1212.
  3-Methylfumaryl-CoA <=> (3S)-Citramalyl-CoA. 3-Methylfumaryl-CoA + H2O <=> (3S)-Citramalyl-CoA (R09282, EC 4.2.1.153). Catalysed by 3-methylfumaryl-CoA hydratase: BCAN_B0167.
  Crotonoyl-CoA <=> (S)-3-Hydroxybutanoyl-CoA. (S)-3-Hydroxybutanoyl-CoA <=> Crotonoyl-CoA + H2O (R03026, EC 4.2.1.17). Catalysed by enoyl-CoA hydratase: BCAN_A2226, BCAN_B0223, BCAN_B1110; 3-hydroxyacyl-CoA dehydrogenase / enoyl-CoA hydratase / 3-hydroxybutyryl-CoA epimerase: fadJ.
  (S)-3-Hydroxybutanoyl-CoA <=> Acetoacetyl-CoA. (S)-3-Hydroxybutanoyl-CoA + NAD+ <=> Acetoacetyl-CoA + NADH + H+ (R01975, EC 1.1.1.35). Catalysed by 3-hydroxyacyl-CoA dehydrogenase / enoyl-CoA hydratase / 3-hydroxybutyryl-CoA epimerase: fadJ.
  Acetoacetyl-CoA <=> Acetyl-CoA. 2 Acetyl-CoA <=> CoA + Acetoacetyl-CoA (R00238, EC 2.3.1.9). Catalysed by acetyl-CoA C-acetyltransferase: BCAN_A1810, BCAN_B0450, BCAN_B0808.
  Catechol <=> 2-Hydroxymuconate semialdehyde. Catechol + Oxygen <=> 2-Hydroxymuconate semialdehyde (R00816, EC 1.13.11.2). Catalysed by catechol 2,3-dioxygenase: BCAN_A0861.
  4-Methylcatechol <=> 2-Hydroxy-5-methyl-cis,cis-muconic semialdehyde. 4-Methylcatechol + Oxygen <=> 2-Hydroxy-5-methyl-cis,cis-muconic semialdehyde (R05295, EC 1.13.11.2). Catalysed by catechol 2,3-dioxygenase: BCAN_A0861.
  (2S)-Ethylmalonyl-CoA <=> (2R)-Ethylmalonyl-CoA (R09979, EC 5.1.99.1). Catalysed by methylmalonyl-CoA/ethylmalonyl-CoA epimerase: BCAN_A0833.
  Oxaloacetate + Acetyl-CoA <=> Citrate. Citrate + CoA <=> Acetyl-CoA + H2O + Oxaloacetate (R00351, EC 2.3.3.1). Catalysed by citrate synthase: gltA (BCAN_A1167).
  Isocitrate <=> Oxalosuccinate. Isocitrate + NADP+ <=> Oxalosuccinate + NADPH + H+ (R01899, EC 1.1.1.42). Catalysed by isocitrate dehydrogenase: BCAN_A1221.
  Oxalosuccinate <=> 2-Oxoglutarate. Oxalosuccinate <=> 2-Oxoglutarate + CO2 (R00268, EC 1.1.1.42). Catalysed by isocitrate dehydrogenase: BCAN_A1221.
  2-Oxoglutarate <=> L-Glutamate. L-Glutamate + NADP+ + H2O <=> 2-Oxoglutarate + Ammonia + NADPH + H+ (R00248, EC 1.4.1.13, 1.4.1.4). Catalysed by glutamate dehydrogenase (NADP+): gdhA (BCAN_A0230); glutamate synthase (NADPH) large chain: BCAN_B0057; glutamate synthase (NADPH) small chain: gltD (BCAN_B0058).
  5-Oxopentanoate <=> Glutarate. 5-Oxopentanoate + NAD+ + H2O <=> Glutarate + NADH + H+ (R02401, EC 1.2.1.20). Catalysed by succinate-semialdehyde dehydrogenase / glutarate-semialdehyde dehydrogenase: BCAN_A1683, BCAN_B0402, BCAN_B1099.
  (S)-2-Hydroxyglutarate <=> 2-Oxoglutarate. (S)-2-Hydroxyglutarate + Quinone <=> 2-Oxoglutarate + Hydroquinone (R12217, EC 1.1.5.13). Catalysed by (S)-2-hydroxyglutarate dehydrogenase: BCAN_B1025.
  Glutarate <=> Glutaryl-CoA. Glutarate + Succinyl-CoA <=> Glutaryl-CoA + Succinate (R13035, EC 2.8.3.-). Catalysed by glutaryl-CoA transferase: BCAN_A1102, BCAN_B0225.
  Glutaryl-CoA <=> Crotonoyl-CoA. Glutaryl-CoA + Electron-transferring flavoprotein <=> Crotonoyl-CoA + Reduced electron-transferring flavoprotein + CO2 (R02488, EC 1.3.8.6). Catalysed by glutaryl-CoA dehydrogenase: acdA (BCAN_A1103).
  D-Lysine <=> 6-Amino-2-oxohexanoate (R13034). Catalysed by D-lysine oxidase: BCAN_B0630.
  Delta1-Piperideine-2-carboxylate <=> L-Pipecolate. L-Pipecolate + NADP+ <=> Delta1-Piperideine-2-carboxylate + NADPH + H+ (R02203, EC 1.5.1.21). Catalysed by delta1-piperideine-2-carboxylate reductase: mdh (BCAN_B0242).
  L-Pipecolate <=> (S)-2,3,4,5-Tetrahydropyridine-2-carboxylate. (S)-2,3,4,5-Tetrahydropyridine-2-carboxylate <=> L-Pipecolate (R08414). Catalysed by L-pipecolate oxidase: BCAN_B0924.
  L-2-Aminoadipate 6-semialdehyde <=> L-2-Aminoadipate (R13037). Catalysed by L-aminoadipate-semialdehyde dehydrogenase: BCAN_B0927.
  Glycine <=> L-Serine. 5,10-Methylenetetrahydrofolate + Glycine + H2O <=> Tetrahydrofolate + L-Serine (R00945, EC 2.1.2.1). Catalysed by glycine hydroxymethyltransferase: glyA (BCAN_A0778).
  Hydroxypyruvate <=> D-Glycerate. D-Glycerate + NAD+ <=> Hydroxypyruvate + NADH + H+ (R01388, EC 1.1.1.26, 1.1.1.81). Catalysed by glyoxylate reductase: gyaR (BCAN_A2219); glyoxylate/hydroxypyruvate reductase: BCAN_A0005.
  D-Glycerate <=> 2-Phospho-D-glycerate. D-Glycerate + ATP <=> 2-Phospho-D-glycerate + ADP (R08572, EC 2.7.1.165). Catalysed by glycerate 2-kinase: ttuD (BCAN_A0363).
  2-Phospho-D-glycerate <=> Phosphoenolpyruvate. 2-Phospho-D-glycerate <=> Phosphoenolpyruvate + H2O (R00658, EC 4.2.1.11). Catalysed by enolase 1/2/3: eno (BCAN_A1151).
  trans-Cinnamate <=> cis-3-(3-Carboxyethenyl)-3,5-cyclohexadiene-1,2-diol. trans-Cinnamate + Oxygen + NADH + H+ <=> cis-3-(3-Carboxyethenyl)-3,5-cyclohexadiene-1,2-diol + NAD+ (R06783, EC 1.14.12.19). Catalysed by 3-phenylpropionate/trans-cinnamate dioxygenase ferredoxin reductase component: thcD (BCAN_B0736).
  5-Carboxy-2-pentenoyl-CoA <=> (3S)-3-Hydroxyadipyl-CoA. 5-Carboxy-2-pentenoyl-CoA + H2O <=> (3S)-3-Hydroxyadipyl-CoA (R06942, EC 4.2.1.17). Catalysed by enoyl-CoA hydratase: BCAN_A2226, BCAN_B0223, BCAN_B1110; 3-hydroxyacyl-CoA dehydrogenase / enoyl-CoA hydratase / 3-hydroxybutyryl-CoA epimerase: fadJ.
  (3S)-3-Hydroxyadipyl-CoA <=> 3-Oxoadipyl-CoA. (3S)-3-Hydroxyadipyl-CoA + NAD+ <=> 3-Oxoadipyl-CoA + NADH + H+ (R06941, EC 1.1.1.157, 1.1.1.35). Catalysed by 3-hydroxybutyryl-CoA dehydrogenase: mmgB (BCAN_A2014), mmgB (BCAN_B0224), mmgB (BCAN_B1109); 3-hydroxyacyl-CoA dehydrogenase / enoyl-CoA hydratase / 3-hydroxybutyryl-CoA epimerase: fadJ.
  3-Oxoadipyl-CoA <=> Succinyl-CoA. Succinyl-CoA + Acetyl-CoA <=> CoA + 3-Oxoadipyl-CoA (R00829, EC 2.3.1.174). Catalysed by 3-oxoadipyl-CoA thiolase: pcaF (BCAN_B0636).
  Acetate <=> Acetyl phosphate. ATP + Acetate <=> ADP + Acetyl phosphate (R00315, EC 2.7.2.1). Catalysed by acetate kinase: ackA (BCAN_B0389).
  Acetate <=> Acetyl-CoA. ATP + Acetate + CoA <=> AMP + Diphosphate + Acetyl-CoA (R00235, EC 6.2.1.1). Catalysed by acetyl-CoA synthetase: acsA (BCAN_A1849), BCAN_B0452.
  10-Formyltetrahydrofolate <=> 5,10-Methenyltetrahydrofolate. 5,10-Methenyltetrahydrofolate + H2O <=> 10-Formyltetrahydrofolate + H+ (R01655, EC 3.5.4.9). Catalysed by methylenetetrahydrofolate dehydrogenase (NADP+) / methenyltetrahydrofolate cyclohydrolase: folD (BCAN_B0794).
  5,10-Methenyltetrahydrofolate <=> 5,10-Methylenetetrahydrofolate. 5,10-Methylenetetrahydrofolate + NADP+ <=> 5,10-Methenyltetrahydrofolate + NADPH (R01220, EC 1.5.1.5). Catalysed by methylenetetrahydrofolate dehydrogenase (NADP+) / methenyltetrahydrofolate cyclohydrolase: folD.
  5,10-Methylenetetrahydrofolate <=> 5-Methyltetrahydrofolate. 5-Methyltetrahydrofolate + NAD+ <=> 5,10-Methylenetetrahydrofolate + NADH + H+ (R07168, EC 1.5.1.54). Catalysed by methylenetetrahydrofolate reductase (NADH): metF (BCAN_A1485).
  (2R)-3-Sulfolactate <=> 3-Sulfopyruvate. (2R)-3-Sulfolactate + NAD+ <=> 3-Sulfopyruvate + NADH + H+ (R07136, EC 1.1.1.37). Catalysed by malate dehydrogenase: mdh.
  L-Aspartate <=> 4-Phospho-L-aspartate. ATP + L-Aspartate <=> ADP + 4-Phospho-L-aspartate (R00480, EC 2.7.2.4). Catalysed by aspartate kinase: BCAN_A1915.
  4-Phospho-L-aspartate <=> L-Aspartate 4-semialdehyde. L-Aspartate 4-semialdehyde + Orthophosphate + NADP+ <=> 4-Phospho-L-aspartate + NADPH + H+ (R02291, EC 1.2.1.11). Catalysed by aspartate-semialdehyde dehydrogenase: asd (BCAN_B0905).
  2-Hydroxy-5-carboxymethylmuconate semialdehyde <=> 5-Carboxymethyl-2-hydroxymuconate. 2-Hydroxy-5-carboxymethylmuconate semialdehyde + NAD+ + H2O <=> 5-Carboxymethyl-2-hydroxymuconate + NADH + H+ (R04418, EC 1.2.1.60). Catalysed by 5-carboxymethyl-2-hydroxymuconic-semialdehyde dehydrogenase: hpaE (BCAN_B1192).
  5-Carboxymethyl-2-hydroxymuconate <=> 5-Carboxy-2-oxohept-3-enedioate (R04379, EC 5.3.3.10). Catalysed by 5-carboxymethyl-2-hydroxymuconate isomerase: hpcD (BCAN_B1193).
  3-Oxopropanoate <=> Acetyl-CoA. 3-Oxopropanoate + CoA + NAD+ <=> Acetyl-CoA + CO2 + NADH + H+ (R00705, EC 1.2.1.18, 1.2.1.27). Catalysed by malonate-semialdehyde dehydrogenase (acetylating) / methylmalonate-semialdehyde dehydrogenase: mmsA (BCAN_A1869).
  3-Oxopropanoate <=> Acetyl-CoA. 3-Oxopropanoate + CoA + NADP+ <=> Acetyl-CoA + CO2 + NADPH + H+ (R00706, EC 1.2.1.18). Catalysed by malonate-semialdehyde dehydrogenase (acetylating) / methylmalonate-semialdehyde dehydrogenase: mmsA.
  Oxaloacetate <=> Phosphoenolpyruvate. ATP + Oxaloacetate <=> ADP + Phosphoenolpyruvate + CO2 (R00341, EC 4.1.1.49). Catalysed by phosphoenolpyruvate carboxykinase (ATP): pckA (BCAN_A2135).
  2-Oxo-2,3-dihydrofuran-5-acetate <=> 3-Oxoadipate. 2-Oxo-2,3-dihydrofuran-5-acetate + H2O <=> 3-Oxoadipate (R02991, EC 3.1.1.24). Catalysed by 3-oxoadipate enol-lactonase: pcaD (BCAN_B0644).
  3-(Methylthio)propanoyl-CoA <=> 3-(Methylthio)acryloyl-CoA. 3-(Methylthio)propanoyl-CoA + Acceptor <=> 3-(Methylthio)acryloyl-CoA + Reduced acceptor (R11130, EC 1.3.99.41). Catalysed by 3-(methylsulfanyl)propanoyl-CoA dehydrogenase: BCAN_A0417, BCAN_B0809.
  Nitrate <=> Nitrite. Nitrate + Hydroquinone <=> Nitrite + Quinone + H2O (R09497, EC 1.7.5.1). Catalysed by nitrate reductase / nitrite oxidoreductase, alpha subunit: BCAN_B0301; nitrate reductase / nitrite oxidoreductase, beta subunit: narH; nitrate reductase gamma subunit: narI.
  Thiosulfate <=> Tetrathionate. 2 Thiosulfate + 2 Ferricytochrome c <=> Tetrathionate + 2 Ferrocytochrome c (R00029, EC 1.8.2.2). Catalysed by thiosulfate dehydrogenase: BCAN_B0356.
  (Z)-But-2-ene-1,2,3-tricarboxylate <=> (2S,3R)-3-Hydroxybutane-1,2,3-tricarboxylate. (2S,3R)-3-Hydroxybutane-1,2,3-tricarboxylate <=> (Z)-But-2-ene-1,2,3-tricarboxylate + H2O (R04425, EC 4.2.1.99). Catalysed by aconitate hydratase A / 2-methylisocitrate dehydratase: acnA.
  Acetaldehyde <=> Acetate. Acetaldehyde + NAD+ + H2O <=> Acetate + NADH + H+ (R00710, EC 1.2.1.3). Catalysed by aldehyde dehydrogenase (NAD+): BCAN_B0673, aldA (BCAN_B1034).
  Acetaldehyde <=> Acetate. Acetaldehyde + NADP+ + H2O <=> Acetate + NADPH + H+ (R00711, EC 1.2.1.-). Catalysed by aldehyde dehydrogenase: thcA (BCAN_A0206).
  Glycolate <=> Glyoxylate. Glycolate + NADP+ <=> Glyoxylate + NADPH + H+ (R00465, EC 1.1.1.79). Catalysed by glyoxylate/hydroxypyruvate reductase: BCAN_A0005.
  Glycolate <=> Glyoxylate. Glycolate + Oxygen <=> Glyoxylate + Hydrogen peroxide (R00475, EC 1.1.3.15). Catalysed by glycolate dehydrogenase FAD-linked subunit: BCAN_B0180; glycolate dehydrogenase FAD-binding subunit: BCAN_B0181; glycolate dehydrogenase iron-sulfur subunit: BCAN_B0182.
  Glycolate <=> Glyoxylate. Glycolate + Acceptor <=> Glyoxylate + Reduced acceptor (R00476, EC 1.1.99.14). Catalysed by glycolate dehydrogenase FAD-linked subunit: BCAN_B0180; glycolate dehydrogenase FAD-binding subunit: BCAN_B0181; glycolate dehydrogenase iron-sulfur subunit: BCAN_B0182.
  Glycolate <=> Glyoxylate. Glycolate + NAD+ <=> Glyoxylate + NADH + H+ (R00717, EC 1.1.1.26). Catalysed by glyoxylate reductase: gyaR.
  Succinate <=> Succinyl-CoA. Succinyl-CoA + Acetate <=> Acetyl-CoA + Succinate (R10343, EC 2.8.3.18). Catalysed by succinyl-CoA:acetate CoA-transferase: BCAN_A1073.
  (S)-Malate <=> Glyoxylate. (S)-Malate + CoA <=> Acetyl-CoA + H2O + Glyoxylate (R00472, EC 2.3.3.9). Catalysed by malate synthase: glcB (BCAN_A1689).
  Pyruvate <=> Phosphoenolpyruvate. ATP + Pyruvate <=> ADP + Phosphoenolpyruvate (R00200, EC 2.7.1.40). Catalysed by pyruvate kinase: pyk (BCAN_A1786).
